Folate Metabolism in Treponema medium ATCC 700293
Subsystem of EMBL GEMs Treponema medium ATCC 700293, a genome-scale metabolic model of Treponema medium ATCC 700293. It holds 8 reactions and 5 genes.
The model file names no subsystems; reactions are grouped by the subsystem or pathway that their identifiers have in BiGG, VMH, KEGG or MetaCyc, so a group may be only a fragment of its pathway.

reaction | equation | compartment | EC | gene rule | PMID
DHFOR2: Dihydrofolate reductase | 7,8-Dihydrofolate + NADP+ <-> NADPH + Folate | cytosol | - | - | -
FTHFLi: Formate-tetrahydrofolate ligase | ATP + Formate + 5,6,7,8-Tetrahydrofolate -> 10-Formyltetrahydrofolate + ADP + Phosphate | cytosol | 6.3.4.3 | WP_016522848.1 or WP_016523773.1 | -
MTHFC: Methenyltetrahydrofolate cyclohydrolase | H2O + 5,10-Methenyltetrahydrofolate <-> 10-Formyltetrahydrofolate + H+ | cytosol | 3.5.4.9 | WP_016522848.1 or WP_016523773.1 | -
GCALDD: Glycolaldehyde dehydrogenase | Glycolaldehyde + H2O + NAD+ -> Glycolate + 2 H+ + NADH | cytosol | 1.2.1.21 | WP_016522165.1 | -
GLYCL: Glycine Cleavage System | Glycine + NAD+ + 5,6,7,8-Tetrahydrofolate -> CO2 + 5,10-Methylenetetrahydrofolate + NADH + Ammonium | cytosol | 2.1.2.10 | - | -
MTHFD: Methylenetetrahydrofolate dehydrogenase (NADP) | 5,10-Methylenetetrahydrofolate + NADP+ <-> 5,10-Methenyltetrahydrofolate + NADPH | cytosol | 1.5.1.5 | WP_016523773.1 | -
HPPK: 2-amino-4-hydroxy-6-hydroxymethyldihydropteridine diphosphokinase | ATP + 2 Amino 4 hydroxy 6 hydroxymethyl 7 8 dihydropteridine -> AMP + H+ + 2 Amino 4 hydroxy 6 hydroxymethyl 7 8 dihydropteridine diphosphate | cytosol | - | WP_040859140.1 | -
FOLD3: Dihydropteroate synthase | 4-Aminobenzoate + 2 Amino 4 hydroxy 6 hydroxymethyl 7 8 dihydropteridine diphosphate -> Dihydropteroate + Diphosphate | cytosol | 2.5.1.15 | WP_016523757.1 | -

Genes: WP_016523757.1, WP_016522848.1, WP_016523773.1, WP_016522165.1, WP_040859140.1